A KEGG organism pathway
Organism: Gardnerella vaginalis ATCC 14019 (Prokaryotes > Bacteria > Actinomycetota > Gardnerella)
Projected from a reference pathway through KEGG orthologs, so not all of it need apply to this organism.

[Reactions]
Chloroacetic acid => Glycolate. Chloroacetic acid + H2O <=> Glycolate + Hydrochloric acid (R05287, EC 3.8.1.2). Catalysed by 2-haloacid dehalogenase: HMPREF0421_20683.
trans-3-Chloro-2-propene-1-ol => trans-3-Chloroallyl aldehyde. trans-3-Chloro-2-propene-1-ol + NAD+ <=> trans-3-Chloroallyl aldehyde + NADH + H+ (R05233, EC 1.1.1.1). Catalysed by acetaldehyde dehydrogenase / alcohol dehydrogenase: HMPREF0421_21285; alcohol dehydrogenase, propanol-preferring: HMPREF0421_20841.
cis-3-Chloro-2-propene-1-ol => cis-3-Chloroallyl aldehyde. cis-3-Chloro-2-propene-1-ol + NAD+ <=> cis-3-Chloroallyl aldehyde + NADH + H+ (R05234, EC 1.1.1.1). Catalysed by acetaldehyde dehydrogenase / alcohol dehydrogenase: HMPREF0421_21285; alcohol dehydrogenase, propanol-preferring: HMPREF0421_20841.

Name of this pathway: Chloroalkane and chloroalkene degradation - Gardnerella vaginalis ATCC 14019
KEGG pathway gvg00625
Class: Metabolism > Xenobiotics biodegradation and metabolism
